# Biosynthesis of various plant secondary metabolites - Rhodovulum sp. MB263
KEGG pathway rhm00999
Organism: Rhodovulum sp. MB263 (Prokaryotes > Bacteria > Alphaproteobacteria > Rhodovulum)
The steps and any description are KEGG's general ones. This genome's genes are matched to them by orthology.
Class: Metabolism > Biosynthesis of other secondary metabolites

Reactions
* L-Methionine => S-Adenosyl-L-methionine. Orthophosphate + Diphosphate + S-Adenosyl-L-methionine <=> ATP + L-Methionine + H2O (R00177, EC 2.5.1.6). Catalysed by S-adenosylmethionine synthetase: B5V46_15230, B5V46_13420.
* cis-beta-D-Glucosyl-2-hydroxycinnamate => cis-2-Hydroxycinnamate. cis-beta-D-Glucosyl-2-hydroxycinnamate + H2O <=> cis-2-Hydroxycinnamate + D-Glucose (R04998, EC 3.2.1.21). Catalysed by beta-glucosidase: B5V46_10855; beta-glucosidase: B5V46_08960.
* 3-Dehydroshikimate => 3,5-Dehydroshikimate. 3-Dehydroshikimate + NADP+ <=> 3,5-Dehydroshikimate + NADPH + H+ (R12885, EC 1.1.1.25). Catalysed by shikimate dehydrogenase: B5V46_00385.
